EMBL GEMs Culturomica massiliensis Marseille P2698: Purine and Pyrimidine Biosynthesis
Organism: Culturomica massiliensis Marseille P2698
20 reactions and 22 genes.
The model file names no subsystems; reactions are grouped by the subsystem or pathway that their identifiers have in BiGG, VMH, KEGG or MetaCyc, so a group may be only a fragment of its pathway.

1. Adenylosuccinate synthase (ADSS), EC 6.3.4.4
   L-Aspartate + GTP + IMP → N6-(1,2-Dicarboxyethyl)-AMP + GDP + 2 H+ + Phosphate  (cytosol)
   Genes: WP_021988055.1

2. Adenylsuccinate lyase (ADSL1r), EC 4.3.2.2
   N6-(1,2-Dicarboxyethyl)-AMP ⇌ AMP + Fumarate  (cytosol)
   Genes: WP_068689566.1

3. Adenylosuccinate lyase (ADSL2r), EC 4.3.2.2
   (S)-2-[5-Amino-1-(5-phospho-D-ribosyl)imidazole-4-carboxamido]succinate ⇌ 5-Amino-1-(5-Phospho-D-ribosyl)imidazole-4-carboxamide + Fumarate  (cytosol)
   Genes: WP_068689566.1

4. Phosphoribosylaminoimidazolecarboxamide formyltransferase (AICART), EC 2.1.2.3
   10-Formyltetrahydrofolate + 5-Amino-1-(5-Phospho-D-ribosyl)imidazole-4-carboxamide ⇌ 5-Formamido-1-(5-phospho-D-ribosyl)imidazole-4-carboxamide + 5,6,7,8-Tetrahydrofolate  (cytosol)
   Genes: WP_021988701.1

5. Phosphoribosylglycinamide formyltransferase (GARFT), EC 2.1.2.2
   10-Formyltetrahydrofolate + N1-(5-Phospho-D-ribosyl)glycinamide ⇌ N2-Formyl-N1-(5-phospho-D-ribosyl)glycinamide + H+ + 5,6,7,8-Tetrahydrofolate  (cytosol)
   Genes: WP_068691647.1

6. Phosphoribosylformylglycinamidine synthase (PRFGS), EC 6.3.5.3
   ATP + N2-Formyl-N1-(5-phospho-D-ribosyl)glycinamide + L-Glutamine + H2O → ADP + 2-(Formamido)-N1-(5-phospho-D-ribosyl)acetamidine + L-Glutamate + H+ + Phosphate  (cytosol)
   Genes: WP_068689786.1

7. Phosphoribosylaminoimidazole synthase (PRAIS), EC 6.3.3.1
   ATP + 2-(Formamido)-N1-(5-phospho-D-ribosyl)acetamidine → ADP + 5-amino-1-(5-phospho-D-ribosyl)imidazole + 2 H+ + Phosphate  (cytosol)
   Genes: WP_068690807.1

8. Aspartate carbamoyltransferase (ASPCT), EC 2.1.3.2
   L-Aspartate + Carbamoyl phosphate → N-Carbamoyl-L-aspartate + H+ + Phosphate  (cytosol)
   Genes: WP_021986868.1 or WP_021987722.1 or (WP_021986867.1 and WP_021986868.1)

9. Dihydroorotase (DHORTS), EC 3.5.2.3
   (S)-Dihydroorotate + H2O ⇌ N-Carbamoyl-L-aspartate + H+  (cytosol)
   Genes: WP_021987722.1 or WP_068690797.1

10. CTP synthase (glutamine) (CTPS2), EC 6.3.4.2
   ATP + L-Glutamine + H2O + UTP → ADP + CTP + L-Glutamate + 2 H+ + Phosphate  (cytosol)
   Genes: WP_021988270.1

11. Dihydroorotic acid (menaquinone-8) (DHORD5)
   (S)-Dihydroorotate + Menaquinone 8 → Menaquinol 8 + Orotate  (cytosol)
   Genes: WP_021988708.1 and WP_021988709.1

12. Orotate phosphoribosyltransferase (ORPT), EC 2.4.2.10
   Orotidine 5'-phosphate + Diphosphate ⇌ Orotate + 5-Phospho-alpha-D-ribose 1-diphosphate  (cytosol)
   Genes: WP_068690542.1

13. Glutamine phosphoribosyldiphosphate amidotransferase (GLUPRT), EC 2.4.2.14
   L-Glutamine + H2O + 5-Phospho-alpha-D-ribose 1-diphosphate → L-Glutamate + Diphosphate + 5-Phospho-beta-D-ribosylamine  (cytosol)
   Genes: WP_021989102.1 or WP_068690630.1

14. Phosphoribosylglycinamide synthase (PRAGSr), EC 6.3.4.13
   ATP + Glycine + 5-Phospho-beta-D-ribosylamine ⇌ ADP + N1-(5-Phospho-D-ribosyl)glycinamide + H+ + Phosphate  (cytosol)
   Genes: WP_021987122.1

15. Dihydoorotic acid dehydrogenase  irreversible (DHORDi), EC 1.3.99.11
   (S)-Dihydroorotate + O2 → Hydrogen peroxide + Orotate  (cytosol)
   Genes: WP_021988708.1 and WP_021988709.1

16. IMP dehydrogenase (IMPD), EC 1.1.1.205
   H2O + IMP + NAD+ → H+ + NADH + Xanthosine 5'-phosphate  (cytosol)
   Genes: WP_021988674.1

17. GMP synthase (GMPS2), EC 6.3.5.2
   ATP + L-Glutamine + H2O + Xanthosine 5'-phosphate → AMP + L-Glutamate + GMP + 2 H+ + Diphosphate  (cytosol)
   Genes: WP_021988891.1

18. Guanylate kinase  GMPdATP (GK2), EC 2.7.4.8
   DATP + GMP ⇌ DADP + GDP  (cytosol)
   Genes: WP_021987806.1

19. Orotidine-5'-phosphate decarboxylase (OMPDC), EC 4.1.1.23
   H+ + Orotidine 5'-phosphate → CO2 + UMP  (cytosol)
   Genes: WP_068690867.1

20. Phosphoribosylaminoimidazolesuccinocarboxamide synthase (PRASCSi), EC 6.3.2.6
   5-amino-1-(5-phospho-D-ribosyl)imidazole-4-carboxylate + L-Aspartate + ATP → (S)-2-[5-Amino-1-(5-phospho-D-ribosyl)imidazole-4-carboxamido]succinate + ADP + H+ + Phosphate  (cytosol)
   Genes: WP_021987286.1